Path2Models BMID000000141399: Nitrotoluene degradation
Organism: Dechloromonas aromatica (strain RCB)
4 reactions and 6 genes.
The model assigns no subsystems; reactions are grouped by the KEGG pathway of their KEGG reaction, so a group may be only a fragment of its pathway. Arrows are two-way because the pipeline did not curate directions.

1. R08034 (MNXR17778_i), EC 1.12.7.2, 1.12.99.6, 1.2.7.1, 1.2.7.4, 1.2.99.2, 2.1.1.245
   2,4-Diamino-6-nitrotoluene ⇌ 2,4-Diamino-6-hydroxylaminotoluene  (intracellular)
   Genes: Daro_3971 or Daro_3974 or Daro_3988 or Daro_3989

2. R08042 (MNXR17785_i), EC 1.-.-.-
   H2O + 2-hydroxylamino-4,6-dinitrotoluene + 2 NAD(+) ⇌ 2 H(+) + 2 NADH(2-) + 2,4,6-trinitrotoluene  (intracellular)
   Genes: Daro_1099 or Daro_1868

3. R08017 (MNXR17762_i), EC 1.-.-.-
   2 H(+) + 2 NADH(2-) + 2,4,6-trinitrotoluene ⇌ 4-hydroxylamino-2,6-dinitrotoluene + H2O + 2 NAD(+)  (intracellular)
   Genes: Daro_1099 or Daro_1868

4. R08014 (MNXR8970_i), EC 1.-.-.-, 1.7.1.-
   2 H(+) + 2,4,6-trinitrotoluene + 2 NADPH ⇌ 4-hydroxylamino-2,6-dinitrotoluene + H2O + 2 NADP(+)  (intracellular)
   Genes: Daro_1099 or Daro_1868

Genes: Daro_3971, Daro_3974, Daro_3988, Daro_3989, Daro_1099, Daro_1868